Burkholderia_SEED_model (YongNie-PKU/GSMM-models): Reactions with no subsystem (part 3 of 3)
Organism: an organism or community that the file does not name
452 reactions and 480 genes.

293. (S)-2-methylbutanoyl-CoA:oxygen 2,3-oxidoreductase, EC 1.3.99.2
   O2 + 2 2-Methylbutyryl-CoA => 2 H2O + 2 Tiglyl-CoA  (cytosol_0)
   Genes: (ABE28743.1 or ABE34426.1 or ABE36330.1 or ABE36502.1 or ABE36028.1) or (ABE33259.1 or ABE36132.1)

294. FACOAL150(anteiso), EC 6.2.1.3
   ATP + CoA + fa4 => PPi + AMP + fa4coa  (cytosol_0)
   Genes: ABE30218.1 or ABE33635.1 or ABE30185.1 or ABE32183.1 or ABE36664.1 or ABE36746.1 or ABE33474.1 or ABE34079.1 or ABE30207.1 or ABE36239.1 or ABE36209.1 or ABE36730.1 or ABE35251.1 or ABE33257.1 or ABE36417.1 or ABE36326.1 or ABE30892.1 or ABE33270.1 or ABE36860.1 or ABE36490.1 or ABE34075.1 or ABE31785.1 or ABE32885.1 or ABE32459.1 or ABE36898.1 or ABE36234.1 or ABE36267.1

295. lactate oxidation, EC 1.1.2.3
   L-Lactate + Ubiquinone-8 => Pyruvate + Ubiquinol-8  (cytosol_0)
   Genes: ABE35828.1 or ABE30542.1 or ABE36152.1 or ABE35802.1 or ABE29617.1

296. (1-Hydroxycyclohexan-1-yl)acetyl-CoA cyclohexanone-lyase, EC 4.1.3.35
   (1-Hydroxycyclohexan-1-yl)acetyl-CoA <=> Acetyl-CoA + H+ + Cyclohexanone  (cytosol_0)
   Genes: ABE33663.1 or ABE31796.1 or ABE29442.1 or ABE37049.1

297. Spermidine acetyltransferase (N8), EC 2.3.1.57
   Acetyl-CoA + Spermidine => CoA + H+ + N8-Acetylspermidine  (cytosol_0)
   Genes: ABE32954.1

298. Acetyl-CoA:carbon-dioxide ligase (ADP-forming), EC 6.4.1.2
   Acetyl-CoA + Carboxybiotin-carboxyl-carrier protein => Malonyl-CoA + Holo-[carboxylase]  (cytosol_0)
   Genes: ABE33117.1 and ABE31327.1

299. Malonyl-CoA:anthranilate N-malonyltransferase, EC 2.3.1.113
   Malonyl-CoA + Anthranilate <=> CoA + N-Malonylanthranilate  (cytosol_0)
   Genes: ABE31285.1 or ABE36705.1

300. biotin-carboxyl-carrier-protein:carbon-dioxide ligase (ADP-forming), EC 6.3.4.14
   ATP + H2CO3 + Holo-[carboxylase] <=> ADP + Phosphate + H+ + Carboxybiotin-carboxyl-carrier protein  (cytosol_0)
   Genes: unknown genes and ABE32402.1 and ABE32401.1

301. Acetyl-CoA:maltose O-acetyltransferase, EC 2.3.1.79
   Acetyl-CoA + Maltose => CoA + Acetyl-maltose  (cytosol_0)
   Genes: ABE36946.1

302. Acetyl-CoA:chloramphenicol O3-acetyltransferase, EC 2.3.1.28
   Acetyl-CoA + Chloramphenicol <=> CoA + Chloramphenicol 3-acetate  (cytosol_0)
   Genes: ABE35352.1 or ABE28612.1

303. Citramalyl-CoA hydro-lyase, EC 4.2.1.56
   Citramalyl-CoA <=> H2O + Itaconyl-CoA  (cytosol_0)
   Genes: ABE34072.1 or ABE32278.1

304. Biuret amidohydrolase, EC 3.5.1.84
   H2O + H+ + Biuret <=> CO2 + NH3 + Urea  (cytosol_0)
   Genes: ABE28584.1 or ABE31278.1

305. uracil 5 carboxylate carboxy lyase uracil forming, EC 4.1.1.66
   H+ + Uracil 5-carboxylate <=> CO2 + Uracil  (cytosol_0)
   Genes: ABE35801.1

306. D ribose aldose ketose isomerase, EC 5.3.1.20
   D-Ribose <=> D-Ribulose  (cytosol_0)
   Genes: ABE33113.1

307. diacylglycerol kinase (n-C18:1), EC 2.7.1.107
   ATP + 1,2-Diacyl-sn-glycerol dioctadec-11-enoyl <=> ADP + 1,2-dioctadec-11-enoyl-sn-glycerol 3-phosphate  (cytosol_0)
   Genes: ABE29744.1

308. CDP-diacylglycerol synthetase (n-C18:1), EC 2.7.7.41
   CTP + 1,2-dioctadec-11-enoyl-sn-glycerol 3-phosphate <=> PPi + H+ + CDP-1,2-dioctadec-11-enoylglycerol  (cytosol_0)
   Genes: ABE31268.1

309. CDP-Diacylglycerol pyrophostatase (n-C18:1), EC 3.6.1.26
   H2O + CDP-1,2-dioctadec-11-enoylglycerol => CMP + H+ + 1,2-dioctadec-11-enoyl-sn-glycerol 3-phosphate  (cytosol_0)
   Genes: ABE34944.1

310. Phosphatidylserine syntase (n-C18:1), EC 2.7.8.8
   L-Serine + CDP-1,2-dioctadec-11-enoylglycerol => CMP + 2 H+ + phosphatidylserine dioctadec-11-enoyl  (cytosol_0)
   Genes: ABE29755.1

311. Phosphatidylserine decarboxylase (n-C18:1), EC 4.1.1.65
   2 H+ + phosphatidylserine dioctadec-11-enoyl <=> CO2 + phosphatidylethanolamine dioctadec-11-enoyl  (cytosol_0)
   Genes: ABE36002.1 or ABE29754.1

312. diacylglycerol kinase (n-C16:0), EC 2.7.1.107
   ATP + 1,2-Diacyl-sn-glycerol dihexadecanoyl <=> ADP + 1,2-dihexadecanoyl-sn-glycerol 3-phosphate  (cytosol_0)
   Genes: ABE29744.1

313. CDP-diacylglycerol synthetase (n-C16:0), EC 2.7.7.41
   CTP + 1,2-dihexadecanoyl-sn-glycerol 3-phosphate <=> PPi + H+ + CDP-1,2-dihexadecanoylglycerol  (cytosol_0)
   Genes: ABE31268.1

314. CDP-Diacylglycerol pyrophostatase (n-C16:0), EC 3.6.1.26
   H2O + CDP-1,2-dihexadecanoylglycerol => CMP + H+ + 1,2-dihexadecanoyl-sn-glycerol 3-phosphate  (cytosol_0)
   Genes: ABE34944.1

315. Phosphatidylserine syntase (n-C16:0), EC 2.7.8.8
   L-Serine + CDP-1,2-dihexadecanoylglycerol => CMP + 2 H+ + phosphatidylserine dihexadecanoyl  (cytosol_0)
   Genes: ABE29755.1

316. Phosphatidylserine decarboxylase (n-C16:0), EC 4.1.1.65
   2 H+ + phosphatidylserine dihexadecanoyl <=> CO2 + phosphatidylethanolamine dihexadecanoyl  (cytosol_0)
   Genes: ABE29754.1 or ABE36002.1

317. 14-methyl-trans-pentadec-2-enoyl-ACP:NAD+ oxidoreductase (A-specific), EC 1.3.1.0
   NADH + H+ + 14-methyl-trans-pentadec-2-enoyl-ACP => NAD + 14-methyl-pentadecanoyl-ACP  (cytosol_0)
   Genes: ABE35977.1 or ABE31320.1 or ABE35591.1

318. Undecaprenyl-diphospho-N-acetylmuramoyl-(N-acetylglucosamine)-, EC 6.3.1.2
   ATP + NH3 + Undecaprenyl-diphospho-N-acetylmuramoyl-(N-acetylglucosamine)-L-alanyl-D-glutamyl-L-lysyl-D-alanyl-D-alanine => ADP + Phosphate + H+ + Undecaprenyl-diphospho-N-acetylmuramoyl-(N-acetylglucosamine)-L-alanyl-D-glutaminyl-L-lysyl-D-alanyl-D-alanine  (cytosol_0)
   Genes: ABE31432.1

319. 10-methyl-trans-undec-2-enoyl-ACP:NAD+ oxidoreductase (A-specific), EC 1.3.1.0
   NADH + H+ + 10-methyl-trans-undec-2-enoyl-ACP => NAD + 10-methyl-undecanoyl-ACP  (cytosol_0)
   Genes: ABE31320.1 or ABE35977.1 or ABE35591.1

320. 6-methyl-trans-hept-2-enoyl-ACP:NAD+ oxidoreductase (A-specific), EC 1.3.1.0
   NADH + H+ + 6-methyl-trans-hept-2-enoyl-ACP => NAD + 6-methyl-heptanoyl-ACP  (cytosol_0)
   Genes: ABE35977.1 or ABE31320.1 or ABE35591.1

321. guanylate kinase (GMP:dATP)
   H+ + dATP + GMP <=> GDP + dADP  (cytosol_0)
   Genes: ABE32040.1

322. rxn03282, EC 1.1.1.1
   NAD + 5beta-Cholestane-3alpha,7alpha,26-triol <=> NADH + H+ + 3alpha,7alpha-Dihydroxy-5beta-cholestan-26-al  (cytosol_0)
   Genes: ABE34889.1 or ABE34533.1 or ABE37206.1 or ABE31637.1 or ABE31226.1 or ABE31820.1 or ABE34212.1 or ABE33697.1 or ABE35989.1 or ABE36853.1 or ABE31094.1 or ABE36427.1 or ABE31119.1 or ABE37126.1

323. acyl-CoA dehydrogenase (octanoyl-CoA)
   NADH + H+ + (2E)-Octenoyl-CoA => NAD + Octanoyl-CoA  (cytosol_0)
   Genes: ABE36330.1 or ABE28743.1 or ABE34426.1 or ABE36028.1 or ABE36502.1

324. RNA transcription
   => RNA transcription  (cytosol_0)
   Genes: unknown genes and ABE30142.1 and ABE31861.1 and unknown genes and (ABE33424.1 or ABE35609.1 or ABE35552.1 or ABE33175.1) and unknown gene and ABE32627.1 and ABE32967.1 and ABE32593.1 and ABE32927.1 and ABE32626.1

325. 1-hexadecanoyl-sn-glycerol 3-phosphate O-acyltransferase (n-C16:0), EC 2.3.1.51
   H+ + Palmitoyl-ACP + 1-hexadecanoyl-sn-glycerol 3-phosphate => ACP + 1,2-dihexadecanoyl-sn-glycerol 3-phosphate  (cytosol_0)
   Genes: ABE34932.1

326. rxn02260, EC 3.1.2.4, 6.2.1.-
   ADP + Phosphate + 3-Hydroxypropanoyl-CoA <=> ATP + CoA + H+ + Hydracrylic acid  (cytosol_0)
   Genes: ABE29417.1 or ABE34866.1 or ABE36173.1

327. beta-D-mannoside mannohydrolase, EC 3.2.1.25
   H2O + beta-D-Mannoside <=> D-Mannose + ROH  (cytosol_0)
   Genes: ABE30443.1

328. Lysophospholipase L1 (2-acylglycerophosphotidate, n-C14:1) (periplasm), EC 3.1.1.5
   H2O + 1-tetradec-7-enoyl-sn-glycerol 3-phosphate => 2 H+ + Glycerol-3-phosphate + tetradecenoate  (cytosol_0)
   Genes: ABE35396.1 or ABE31953.1

329. Ferrocytochrome-c:oxygen oxidoreductase, EC 1.7.2.1, 1.9.3.1
   O2 + 4 H+ + 4 Cytochrome c2+ <=> 2 H2O + 4 Cytochrome c3+  (cytosol_0)
   Genes: (ABE36092.1 or ABE36005.1 or ABE28829.1 or ABE30786.1) or (ABE36093.1 or ABE30785.1 or ABE36008.1 or ABE28830.1 or ABE36006.1) or (ABE30785.1 or ABE28833.1 or ABE36008.1 or ABE36007.1 or ABE36006.1 or ABE30784.1)

330. thiol-containing-reductant:hydroperoxide oxidoreductase, EC 1.11.1.15
   2 RSH + ROOH <=> H2O + Alcohol + R-S-S-R  (cytosol_0)
   Genes: ABE32441.1 or ABE35285.1 or ABE33328.1

331. alpha-D-Hexose 1-phosphate 1,6-phosphomutase, EC 5.4.2.2
   alpha-D-Hexose 1-phosphate <=> alpha-D-Hexose 6-phosphate  (cytosol_0)
   Genes: ABE34207.1

332. aldehyde dehydrogenase (aminoacetaldehyde, NAD)
   H2O + NAD + Aminoacetaldehyde => NADH + Glycine + 2 H+  (cytosol_0)
   Genes: ABE37134.1 or ABE30244.1 or ABE29426.1 or ABE33275.1 or ABE33837.1 or ABE28560.1 or ABE29390.1 or ABE36877.1 or ABE34948.1 or ABE32759.1 or ABE34012.1 or ABE31136.1 or ABE36667.1 or ABE34564.1 or ABE33726.1 or ABE33447.1 or ABE36610.1 or ABE35760.1 or ABE34832.1 or ABE37028.1 or ABE29461.1 or ABE36972.1 or ABE34472.1 or ABE34979.1 or ABE29584.1 or ABE35641.1

333. aminopeptidase, EC 3.4.13.18
   H2O + Ala-Leu => L-Alanine + L-Leucine  (cytosol_0)
   Genes: (ABE31275.1 or ABE29558.1 or ABE35677.1) or ABE29350.1 or ABE34544.1 or ABE32023.1 or ABE32100.1 or ABE32100.1

334. Styrene-oxide isomerase, EC 5.3.99.7
   Styrene oxide <=> alpha-Tolualdehyde  (cytosol_0)
   Genes: ABE34712.1

335. 3',5'-Cyclic-nucleotide 5'-nucleotidohydrolase, EC 3.1.4.17
   H2O + 3',5'-Cyclic nucleotide <=> Nucleoside 5'-phosphate  (cytosol_0)
   Genes: ABE31490.1

336. Feruloyl-CoA:quinate O-(hydroxycinnamoyl)transferase, EC 2.3.1.99
   Quinate + Feruloyl-CoA <=> CoA + O-Feruloylquinate  (cytosol_0)
   Genes: ABE30933.1

337. Secondary_alcohol:NAD+ oxidoreductase, EC 1.1.1.1
   NAD + Secondary alcohol <=> NADH + H+ + Ketone  (cytosol_0)
   Genes: ABE37206.1 or ABE31820.1 or ABE31226.1 or ABE34212.1 or ABE31637.1 or ABE34889.1 or ABE34533.1 or ABE31094.1 or ABE36853.1 or ABE33697.1 or ABE35989.1 or ABE37126.1 or ABE31119.1 or ABE36427.1

338. acyl-CoA dehydrogenase (tetradecanoyl-CoA)
   NADH + H+ + (2E)-Tetradecenoyl-CoA => NAD + Myristoyl-CoA  (cytosol_0)
   Genes: ABE36330.1 or ABE28743.1 or ABE34426.1 or ABE36502.1 or ABE36028.1

339. FACOAL170(anteiso), EC 6.2.1.3
   ATP + CoA + fa12 => PPi + AMP + fa12coa  (cytosol_0)
   Genes: ABE32459.1 or ABE36898.1 or ABE36234.1 or ABE36267.1 or ABE33270.1 or ABE36860.1 or ABE36490.1 or ABE34075.1 or ABE32885.1 or ABE31785.1 or ABE36417.1 or ABE36326.1 or ABE30892.1 or ABE35251.1 or ABE33257.1 or ABE36239.1 or ABE36730.1 or ABE36209.1 or ABE33474.1 or ABE36746.1 or ABE34079.1 or ABE30207.1 or ABE36664.1 or ABE30218.1 or ABE33635.1 or ABE32183.1 or ABE30185.1

340. Protein biosynthesis
   => Protein biosynthesis  (cytosol_0)
   Genes: ABE30517.1 and ABE32597.1 and ABE32425.1 and ABE28956.1 and ABE31360.1 and ABE28605.1 and ABE32595.1 and ABE31579.1 and ABE32594.1 and ABE32596.1 and unknown gene and ABE32611.1 and ABE32613.1 and ABE28986.1 and ABE32601.1 and ABE31577.1 and ABE32323.1 and ABE32620.1 and ABE32127.1 and ABE32619.1 and ABE30519.1 and ABE32600.1 and unknown gene and ABE30520.1 and ABE32615.1 and ABE32623.1 and ABE28755.1 and ABE32118.1 and ABE31938.1 and ABE32614.1 and ABE31313.1 and ABE32618.1 and (ABE36332.1 or ABE28604.1 or ABE36340.1) and ABE32616.1 and ABE31578.1 and ABE32612.1 and ABE29761.1 and ABE32605.1 and ABE31876.1 and ABE32604.1 and ABE28585.1 and ABE32610.1 and ABE32624.1 and ABE31326.1 and ABE32609.1 and ABE31394.1 and ABE32603.1 and ABE32426.1 and ABE29502.1 and ABE32608.1 and ABE31580.1 and unknown gene and ABE32607.1 and (ABE32328.1 or ABE32327.1) and ABE29550.1 and ABE32117.1 and ABE32357.1 and ABE31618.1 and ABE32592.1 and ABE32630.1 and ABE32602.1 and (ABE35540.1 or ABE31372.1) and ABE32606.1 and ABE32617.1 and ABE31273.1 and ABE31329.1 and ABE31582.1 and ABE31642.1 and ABE30603.1 and ABE28603.1 and ABE32326.1 and ABE32968.1 and ABE28987.1 and ABE31941.1 and (ABE32826.1 or ABE33172.1) and ABE32175.1 and ABE32629.1

341. Steryl-ester acylhydrolase, EC 3.1.1.13
   H2O + Steryl ester <=> Carboxylic acid + H+ + Sterol  (cytosol_0)
   Genes: ABE33846.1 or ABE34169.1 or ABE36843.1 or ABE33833.1 or ABE35340.1

342. Acyl-CoA hydrolase, EC 3.1.2.18, 3.1.2.19, 3.1.2.20
   H2O + Acyl-CoA <=> CoA + Carboxylic acid + 2 H+  (cytosol_0)
   Genes: ABE28971.1 or ABE35587.1 or ABE31910.1

343. ATP:anthranilate N-adenylyltransferase, EC 2.7.7.55
   ATP + Anthranilate <=> PPi + H+ + N-Adenylylanthranilate  (cytosol_0)
   Genes: ABE31276.1

344. 1-tetradec-7-enoyl-sn-glycerol 3-phosphate O-acyltransferase (n-C14:1), EC 2.3.1.51
   H+ + Tetradecenoyl-ACP + 1-tetradec-7-enoyl-sn-glycerol 3-phosphate => ACP + 1,2-ditetradec-7-enoyl-sn-glycerol 3-phosphate  (cytosol_0)
   Genes: ABE34932.1

345. rxn06752, EC 3.2.1.18
   H2O + GM2 <=> Neu5Ac + GA2  (cytosol_0)
   Genes: ABE33903.1

346. rxn06394, EC 3.2.1.18
   Neu5Ac + LacCer <=> H2O + GM3  (cytosol_0)
   Genes: ABE33903.1

347. rxn03467, EC 3.2.1.18
   H2O + GT1b <=> Neu5Ac + GD1b  (cytosol_0)
   Genes: ABE33903.1

348. rxn06760, EC 3.2.1.18
   Neu5Ac + GM1 <=> H2O + GD1a  (cytosol_0)
   Genes: ABE33903.1

349. rxn03185, EC 2.4.99.8
   CMP-N-acetylneuraminate + GD1a <=> CMP + H+ + GT1b  (cytosol_0)
   Genes: ABE33167.1

350. rxn06759, EC 2.4.99.8
   CMP-N-acetylneuraminate + GM1 <=> CMP + H+ + GD1b  (cytosol_0)
   Genes: ABE33167.1

351. L valine carboxy lyase 2 methylpropanamine forming, EC 4.1.1.14
   H+ + L-Valine <=> CO2 + Isobutylamine  (cytosol_0)
   Genes: ABE29508.1

352. Lysophospholipase L2 (2-acylglycerophosphoglycerol, n-C14:1), EC 3.1.1.5
   H2O + 2-Acyl-sn-glycero-3-phosphoglycerol tetradec-7-enoyl => H+ + Glycerophosphoglycerol + tetradecenoate  (cytosol_0)
   Genes: ABE35396.1 or ABE31953.1

353. acyl-CoA dehydrogenase (hexadecanoyl-CoA)
   NADH + H+ + (2E)-Hexadecenoyl-CoA => NAD + Palmitoyl-CoA  (cytosol_0)
   Genes: ABE34426.1 or ABE28743.1 or ABE36330.1 or ABE36028.1 or ABE36502.1

354. palmitoyl-1-acylglycerol-3-phosphate O-acyltransferase, EC 2.3.1.51
   Palmitoyl-CoA + 1-hexadecanoyl-sn-glycerol 3-phosphate => CoA + 1,2-dihexadecanoyl-sn-glycerol 3-phosphate  (cytosol_0)
   Genes: ABE34932.1

355. acyl-CoA dehydrogenase (decanoyl-CoA)
   NADH + H+ + (2E)-Decenoyl-CoA => NAD + Decanoyl-CoA  (cytosol_0)
   Genes: ABE36330.1 or ABE28743.1 or ABE34426.1 or ABE36028.1 or ABE36502.1

356. UDPglucosamine 4-epimerase, EC 5.1.3.16
   UDP-glucosamine <=> UDP-galactosamine  (cytosol_0)
   Genes: ABE34168.1 or ABE34161.1 or ABE29216.1 or ABE29268.1 or ABE29194.1 or ABE29284.1

357. L-lysine:oxygen 6-oxidoreductase (deaminating), EC 1.4.3.20
   H2O + O2 + L-Lysine <=> NH3 + H2O2 + 2-Aminoadipate 6-semialdehyde  (cytosol_0)
   Genes: ABE35079.1

358. 1-octadec-7-enoyl-sn-glycerol 3-phosphate O-acyltransferase (n-C18:1), EC 2.3.1.51
   H+ + Octadecenoyl-ACP + 1-octadec-11-enoyl-sn-glycerol 3-phosphate => ACP + 1,2-dioctadec-11-enoyl-sn-glycerol 3-phosphate  (cytosol_0)
   Genes: ABE34932.1

359. 2-Oxoaldehyde:NAD+ 2-oxidoreductase, EC 1.2.1.23
   H2O + NAD + 2-Oxoaldehyde <=> NADH + 2 H+ + 2-Oxo acid  (cytosol_0)
   Genes: ABE37207.1 or ABE34163.1

360. 2 oxo acid carboxy lyase aldehyde forming, EC 4.1.1.1
   H+ + 2-Oxo acid <=> CO2 + RCHO  (cytosol_0)
   Genes: ABE35826.1

361. ATP:erythritol 4-phosphotransferase, EC 2.7.1.27
   ATP + Phycite <=> ADP + D-Erythritol 4-phosphate  (cytosol_0)
   Genes: ABE32296.1

362. rxn04132
   H2O + 5-Hydroxyisourate => CO2 + H+ + (R)-Allantoin  (cytosol_0)
   Genes: unknown gene

363. ATP:viomycin O-phosphotransferase, EC 2.7.1.103
   ATP + Viomycin <=> ADP + H+ + O-Phosphoviomycin  (cytosol_0)
   Genes: ABE29744.1

364. Se-Adenosylselenohomocysteine hydrolase, EC 3.3.1.1
   H2O + Se-Adenosylselenohomocysteine <=> Adenosine + Selenohomocysteine  (cytosol_0)
   Genes: ABE34593.1 or ABE34591.1 or ABE36183.1

365. D mannose 6 phosphate aldose ketose isomerase, EC 5.3.1.8
   D-mannose-6-phosphate <=> D-fructose-6-phosphate  (cytosol_0)
   Genes: ABE30721.1 or ABE36385.1 or ABE29276.1 or ABE29131.1 or ABE34236.1 or ABE36706.1 or ABE35766.1 or ABE31457.1 or ABE30459.1 or ABE33780.1 or ABE33046.1 or ABE36957.1

366. ITP:D-fructose-6-phosphate 1-phosphotransferase, EC 2.7.1.11
   ITP + D-fructose-6-phosphate <=> H+ + IDP + D-fructose-1,6-bisphosphate  (cytosol_0)
   Genes: ABE29042.1

367. UTP:D-fructose-6-phosphate 1-phosphotransferase, EC 2.7.1.11
   UTP + D-fructose-6-phosphate <=> UDP + H+ + D-fructose-1,6-bisphosphate  (cytosol_0)
   Genes: ABE29042.1

368. ADP:D-fructose-6-phosphate 1-phosphotransferase, EC 2.7.1.146
   ADP + D-fructose-6-phosphate <=> AMP + 2 H+ + D-fructose-1,6-bisphosphate  (cytosol_0)
   Genes: ABE35374.1 or ABE37132.1 or ABE37142.1 or ABE34563.1

369. CTP:D-fructose-6-phosphate 1-phosphotransferase, EC 2.7.1.11
   CTP + D-fructose-6-phosphate <=> H+ + CDP + D-fructose-1,6-bisphosphate  (cytosol_0)
   Genes: ABE29042.1

370. ATP:D-fructose 6-phosphotransferase, EC 2.7.1.1, 2.7.1.4
   ATP + D-Fructose <=> ADP + H+ + D-fructose-6-phosphate  (cytosol_0)
   Genes: ABE28713.1

371. D glucose 6 phosphate aldose ketose isomerase, EC 5.3.1.9
   D-glucose-6-phosphate <=> D-fructose-6-phosphate  (cytosol_0)
   Genes: ABE30682.1

372. beta D fructose 2 6 bisphosphate 2 phosphohydrolase, EC 3.1.3.46
   H2O + D-Fructose 2,6-bisphosphate <=> Phosphate + 2 H+ + D-fructose-6-phosphate  (cytosol_0)
   Genes: ABE28944.1

373. Lysophospholipase L2 (2-acylglycerophosphoethanolamine, n-C14:1), EC 3.1.1.5
   H2O + 2-Acyl-sn-glycero-3-phosphoethanolamine tetradec-7-enoyl => H+ + Glycerophosphoethanolamine + tetradecenoate  (cytosol_0)
   Genes: ABE35396.1 or ABE31953.1

374. ATP:5-dehydro-2-deoxy-D-gluconate 6-phosphotransferase
   ATP + DKH <=> ADP + H+ + DKHP  (cytosol_0)
   Genes: ABE31627.1 and ABE31630.1

375. cyclic-imide amidohydrolase (decyclicizing), EC 3.5.2.16
   H2O + Maleimide <=> H+ + Maleamate  (cytosol_0)
   Genes: ABE36644.1 or ABE31523.1

376. ATP:protein-L-histidine N(pi)-phosphotransferase, EC 2.7.13.1
   ATP + Protein histidine <=> ADP + H+ + Protein N-pros-phosphohistidine  (cytosol_0)
   Genes: ABE34616.1 or ABE35590.1 or ABE35978.1

377. FACOAL140(ISO), EC 6.2.1.3
   ATP + CoA + fa1 => PPi + AMP + fa1coa  (cytosol_0)
   Genes: ABE30185.1 or ABE32183.1 or ABE33635.1 or ABE30218.1 or ABE36664.1 or ABE30207.1 or ABE34079.1 or ABE33474.1 or ABE36746.1 or ABE36730.1 or ABE36209.1 or ABE36239.1 or ABE33257.1 or ABE35251.1 or ABE30892.1 or ABE36417.1 or ABE36326.1 or ABE34075.1 or ABE31785.1 or ABE32885.1 or ABE36490.1 or ABE33270.1 or ABE36860.1 or ABE36267.1 or ABE36898.1 or ABE36234.1 or ABE32459.1

378. Dimethylallyl-diphosphate:aspulvinone-E dimethylallyltransferase, EC 2.5.1.35
   2 DMAPP + Aspulvinone E <=> 2 PPi + 2 H+ + Aspulvinone H  (cytosol_0)
   Genes: ABE29016.1

379. 1-octadecanoyl-sn-glycerol 3-phosphate O-acyltransferase (n-C18:0), EC 2.3.1.51
   2 H+ + Octadecanoyl-ACP + 1-octadecanoyl-sn-glycerol 3-phosphate => ACP + 1,2-dioctadecanoyl-sn-glycerol 3-phosphate  (cytosol_0)
   Genes: ABE34932.1

380. 1-hexadec-7-enoyl-sn-glycerol 3-phosphate O-acyltransferase (n-C16:1), EC 2.3.1.51
   H+ + Hexadecenoyl-ACP + 1-hexadec-9-enoyl-sn-glycerol 3-phosphate => ACP + 1,2-dihexadec-9-enoyl-sn-glycerol 3-phosphate  (cytosol_0)
   Genes: ABE34932.1

381. CDP-diacylglycerol synthetase (n-C16:1), EC 2.7.7.41
   CTP + 1,2-dihexadec-9-enoyl-sn-glycerol 3-phosphate <=> PPi + H+ + CDP-1,2-dihexadec-9-enoylglycerol  (cytosol_0)
   Genes: ABE31268.1

382. Phosphatidylserine syntase (n-C16:1), EC 2.7.8.8
   L-Serine + CDP-1,2-dihexadec-9-enoylglycerol => CMP + 2 H+ + phosphatidylserine dihexadec-9-enoyl  (cytosol_0)
   Genes: ABE29755.1

383. Phosphatidylserine decarboxylase (n-C16:1), EC 4.1.1.65
   2 H+ + phosphatidylserine dihexadec-9-enoyl <=> CO2 + phosphatidylethanolamine dihexadec-9enoyl  (cytosol_0)
   Genes: ABE29754.1 or ABE36002.1

384. CDP-Diacylglycerol pyrophostatase (n-C16:1), EC 3.6.1.26
   H2O + CDP-1,2-dihexadec-9-enoylglycerol => CMP + H+ + 1,2-dihexadec-9-enoyl-sn-glycerol 3-phosphate  (cytosol_0)
   Genes: ABE34944.1

385. diacylglycerol kinase (n-C16:1), EC 2.7.1.107
   ATP + 1,2-Diacyl-sn-glycerol dihexadec-9-enoyl <=> ADP + 1,2-dihexadec-9-enoyl-sn-glycerol 3-phosphate  (cytosol_0)
   Genes: ABE29744.1

386. rxn06750, EC 2.4.99.8
   CMP-N-acetylneuraminate + GM2 <=> CMP + H+ + GD2  (cytosol_0)
   Genes: ABE33167.1

387. beta-glucosidase (methyl-alpha-D-glucoside), EC 3.2.1.21
   H2O + alpha-Methyl-D-glucoside <=> D-Glucose + Methanol  (cytosol_0)
   Genes: ABE33903.1

388. D-Glucose-1-phosphate:D-glucose-1-phosphate 6-phosphotransferase, EC 2.7.1.41
   2 H+ + 2 Glucose-1-phosphate <=> D-Glucose + D-glucose-1,6-biphosphate  (cytosol_0)
   Genes: ABE30634.1

389. D glucose aldose ketose isomerase, EC 5.3.1.5
   D-Glucose <=> D-Fructose  (cytosol_0)
   Genes: ABE33371.1 or ABE30682.1

390. beta-glucosidase, EC 3.2.1.21
   H2O + beta-Methylglucoside <=> D-Glucose + Methanol  (cytosol_0)
   Genes: ABE33903.1

391. Cyanoglycoside glucohydrolase, EC 3.2.1.21
   H2O + Cyanoglycoside <=> D-Glucose + Cyanohydrin  (cytosol_0)
   Genes: ABE30443.1

392. Amylomaltase (maltohexaose), EC 2.4.1.25
   Maltose + Maltohexaose <=> D-Glucose + Maltoheptaose  (cytosol_0)
   Genes: ABE33129.1

393. rxn00847, EC 1.1.99.8
   Pyrroloquinoline-quinone + Methanol => Formaldehyde + PQQH2  (cytosol_0)
   Genes: ABE33564.1

394. formaldehyde:NAD+ oxidoreductase (mycothiol-formylating), EC 1.2.1.-, 1.2.1.66
   NAD + Formaldehyde + Mycothiol <=> NADH + H+ + S-Formylmycothiol  (cytosol_0)
   Genes: ABE33110.1

395. 2 dehydropantoate formaldehyde lyase 3 methyl 2 oxobutanoate forming, EC 2.1.2.11, 4.1.2.12
   2-Dehydropantoate <=> Formaldehyde + 3-Methyl-2-oxobutanoate  (cytosol_0)
   Genes: ABE32315.1

396. malonate carboxy lyase biotin independentbiotin dependent, EC 4.1.1.88, 4.1.1.89
   H+ + Malonate => CO2 + Acetate  (cytosol_0)
   Genes: ABE34121.1 and ABE34124.1 and ABE33556.1 and unknown genes and ABE34120.1 and ABE34122.1

397. Diisopropyl-fluorophosphate fluorohydrolase, EC 3.1.8.2
   H2O + Isoflurophate <=> 2 H+ + F- + Diisopropyl phosphate  (cytosol_0)
   Genes: ABE34098.1

398. PPTT, EC 2.5.1.-, 2.5.1.33
   Isopentenyldiphosphate + pendp => PPi + H+ + all-trans-Hexaprenyl diphosphate  (cytosol_0)
   Genes: ABE32427.1

399. trans-hexaprenyltranstransferase, EC 2.5.1.-, 2.5.1.30
   Isopentenyldiphosphate + all-trans-Hexaprenyl diphosphate => PPi + H+ + all-trans-Heptaprenyl diphosphate  (cytosol_0)
   Genes: ABE32427.1

400. 4-methyl-trans-pent-2-enoyl-ACP:NAD+ oxidoreductase (A-specific), EC 1.3.1.0
   NADH + H+ + 4-methyl-trans-pent-2-enoyl-ACP => NAD + 4-methyl-pentanoyl-ACP  (cytosol_0)
   Genes: ABE35977.1 or ABE31320.1 or ABE35591.1

401. 12-methyl-trans-tridec-2-enoyl-ACP:NAD+ oxidoreductase (A-specific), EC 1.3.1.0
   NADH + H+ + 12-methyl-trans-tridec-2-enoyl-ACP => NAD + 12-methyl-tridecanoyl-ACP  (cytosol_0)
   Genes: ABE35591.1 or ABE35977.1 or ABE31320.1

402. [Protein]-L-serine epimerase, EC 5.1.1.16
   Protein serine <=> [Protein]-D-serine  (cytosol_0)
   Genes: ABE29841.1

403. FACOAL170(ISO), EC 6.2.1.3
   ATP + CoA + fa11 => PPi + AMP + fa11coa  (cytosol_0)
   Genes: ABE36860.1 or ABE33270.1 or ABE34075.1 or ABE32885.1 or ABE31785.1 or ABE36490.1 or ABE32459.1 or ABE36267.1 or ABE36898.1 or ABE36234.1 or ABE33257.1 or ABE35251.1 or ABE36326.1 or ABE36417.1 or ABE30892.1 or ABE34079.1 or ABE36746.1 or ABE33474.1 or ABE30207.1 or ABE36239.1 or ABE36730.1 or ABE36209.1 or ABE33635.1 or ABE30218.1 or ABE32183.1 or ABE30185.1 or ABE36664.1

404. cyclic 2,3-diphosphoglycerate synthase, EC 4.6.1.-
   ATP + DPG <=> ADP + Phosphate + H+ + cDPG  (cytosol_0)
   Genes: ABE30659.1

405. 4-Aminobenzoate carboxy-lyase, EC 4.1.1.24
   H+ + ABEE <=> CO2 + Aniline  (cytosol_0)
   Genes: ABE33040.1

406. 2-Aminobenzoate carboxy-lyase, EC 4.1.1.24
   H+ + Anthranilate <=> CO2 + Aniline  (cytosol_0)
   Genes: ABE33040.1

407. CMP N acetylneuraminate alpha N acetylneuraminyl 2 3 beta D galactoside alpha 2 8 N acetylneuraminyltransferase, EC 2.4.99.8
   CMP-N-acetylneuraminate + alpha-N-Acetylneuraminyl-2,3-beta-D-galactosyl-R <=> CMP + H+ + alpha-N-Acetylneuraminyl-2,8-alpha-N-acetylneuraminyl-2,3-beta-D- galactosyl-R  (cytosol_0)
   Genes: ABE33167.1

408. Lysophospholipase L1 (2-acylglycerophosphoethanolamine, n-C18:0) (periplasm), EC 3.1.1.5
   H2O + H+ + L-2-Lysophosphatidylethanolamine => Glycerophosphoethanolamine + ocdca  (cytosol_0)
   Genes: ABE35396.1 or ABE31953.1

409. S-Methyl-3-phospho-1-thio-D-glycerate phosphohydrolase, EC 3.1.3.14
   H2O + S-Methyl-3-phospho-1-thio-D-glycerate <=> Phosphate + H+ + S-Methyl-1-thio-D-glycerate  (cytosol_0)
   Genes: ABE32471.1 or ABE33512.1

410. Lysolecithin 2,3-acylmutase, EC 5.4.1.1
   3-Lysolecithin <=> 2-Lysolecithin  (cytosol_0)
   Genes: ABE31689.1

411. FACOAL150(ISO), EC 6.2.1.3
   ATP + CoA + fa3 => PPi + AMP + fa3coa  (cytosol_0)
   Genes: ABE35251.1 or ABE33257.1 or ABE36417.1 or ABE36326.1 or ABE30892.1 or ABE33270.1 or ABE36860.1 or ABE36490.1 or ABE31785.1 or ABE34075.1 or ABE32885.1 or ABE32459.1 or ABE36234.1 or ABE36898.1 or ABE36267.1 or ABE30218.1 or ABE33635.1 or ABE32183.1 or ABE30185.1 or ABE36664.1 or ABE36746.1 or ABE33474.1 or ABE34079.1 or ABE30207.1 or ABE36239.1 or ABE36730.1 or ABE36209.1

412. Dihydrolipoamide:NAD+ oxidoreductase, EC 1.8.1.4
   NAD + Dihydrolipoamide <=> NADH + H+ + Lipoamide  (cytosol_0)
   Genes: ABE35368.1 or ABE30153.1 or (ABE36732.1 or ABE31412.1)

413. UDPgalactose D galactosyl 1 4 beta D glucosyl R beta 1 3 galactosyltransferase, EC 2.4.1.179
   UDP-galactose + D-Galactosyl-1,4-beta-D-glucosyl-R <=> UDP + D-Galactosyl-1,3-beta-D-galactosyl-1,4-beta-D-glucosyl-R  (cytosol_0)
   Genes: ABE31260.1

414. Lysophospholipase L2 (2-acylglycerophosphotidate, n-C14:1), EC 3.1.1.5
   H2O + 2-tetradec-7-enoyl-sn-glycerol 3-phosphate => 2 H+ + Glycerol-3-phosphate + tetradecenoate  (cytosol_0)
   Genes: ABE31953.1 or ABE35396.1

415. Formylmethanofuran:(NAD) oxidoreductase, EC 1.2.99.5
   H2O + NAD + Formylmethanofuran => NADH + CO2 + Methanofuran  (cytosol_0)
   Genes: ABE33530.1 and ABE33527.1 and ABE33529.1 and unknown gene

416. Aminoacyl-tRNA aminoacylhydrolase, EC 3.1.1.29
   H2O + N-Substituted aminoacyl-tRNA <=> H+ + tRNA + N-Substituted amino acid  (cytosol_0)
   Genes: ABE36936.1 or ABE31017.1

417. R tartrate carboxy lyase D glycerate forming, EC 4.1.1.73
   H+ + Tartrate => CO2 + Glycerate  (cytosol_0)
   Genes: ABE31798.1

418. 8-methyl-trans-non-2-enoyl-ACP:NAD+ oxidoreductase (A-specific), EC 1.3.1.0
   NADH + H+ + 8-methyl-trans-non-2-enoyl-ACP => NAD + 8-methyl-nonanoyl-ACP  (cytosol_0)
   Genes: ABE35591.1 or ABE35977.1 or ABE31320.1

419. Undecaprenyl-diphospho-N-acetylmuramoyl-(N-acetylglucosamine)-, EC 6.3.1.2
   ATP + NH3 + Undecaprenyl-diphospho-N-acetylmuramoyl--N-acetylglucosamine-L-ala-D-glu-meso-2-6-diaminopimeloyl-D-ala-D-ala => ADP + Phosphate + H+ + Undecaprenyl-diphospho-N-acetylmuramoyl-(N-acetylglucosamine)-L-alanyl-D-glutaminyl-meso-2,6-diaminopimeloyl-D-alanyl-D-alanine  (cytosol_0)
   Genes: ABE31432.1

420. acyl-CoA dehydrogenase (dodecanoyl-CoA)
   NADH + H+ + (2E)-Dodecenoyl-CoA => NAD + Lauroyl-CoA  (cytosol_0)
   Genes: ABE36502.1 or ABE36028.1 or ABE36330.1 or ABE34426.1 or ABE28743.1

421. adenylate kinase (Inorganic triphosphate)
   AMP + Triphosphate <=> ADP + PPi  (cytosol_0)
   Genes: ABE32171.1

422. rxn04133
   H2O + 5-Hydroxyisourate => CO2 + H+ + Allantoin  (cytosol_0)
   Genes: unknown gene

423. Acetamide amidohydrolase, EC 3.5.1.4
   H2O + Acetamide => NH3 + Acetate  (cytosol_0)
   Genes: ABE37168.1

424. hydrogen peroxide reductase (thioredoxin), EC 1.11.1.-
   H2O2 + trdrd => 2 H2O + trdox  (cytosol_0)
   Genes: ABE30608.1

425. ATP:D-arabinose 5-phosphotransferase, EC 2.7.1.54
   ATP + D-Arabinose <=> ADP + H+ + D-Arabinose5-phosphate  (cytosol_0)
   Genes: ABE32390.1

426. protein dithiol NADP plus oxidoreductase, EC 1.8.1.8
   NADP + Protein dithiol <=> NADPH + H+ + Protein disulfide  (cytosol_0)
   Genes: ABE32590.1

427. Cystathionine L-homocysteine-lyase (deaminating), EC 4.4.1.8
   H2O + Cystathionine => NH3 + Pyruvate + Homocysteine  (cytosol_0)
   Genes: ABE30637.1 or ABE36997.1

428. Ferredoxin:NADP+ oxidoreductase, EC 1.18.1.2
   NADP + H+ + Reducedferredoxin <=> NADPH + Oxidizedferredoxin  (cytosol_0)
   Genes: ABE28655.1

429. trans-Octodec-2-enoyl-ACP:NAD+ oxidoreductase (A-specific), EC 1.3.1.0
   NADH + H+ + trans-Octodec-2-enoyl-ACP => NAD + Octodecanoyl-ACP  (cytosol_0)
   Genes: ABE35591.1 or ABE35977.1 or ABE31320.1

430. 2-Methylpropanoyl-CoA:oxygen 2,3-oxidoreductase, EC 1.3.99.2
   O2 + 2 Isobutyryl-CoA => 2 H2O + 2 Methacrylyl-CoA  (cytosol_0)
   Genes: ABE36132.1 or ABE33259.1

431. Pentanamide amidohydrolase, EC 3.5.1.50
   H2O + Valeramide <=> NH3 + Valerate  (cytosol_0)
   Genes: ABE34579.1 or ABE34597.1

432. S-Alkyl-L-cysteine S-oxide alkyl-sulfenate-lyase, EC 4.4.1.4
   S-Alkyl-L-cysteine S-oxide <=> Dehydroalanine + Alkyl sulfenate  (cytosol_0)
   Genes: ABE36997.1 or ABE30637.1

433. 3-Hydroxy-2-methylpropanoyl-CoA hydrolase, EC 3.1.2.4
   H2O + 3-Hydroxyisobutyryl-CoA <=> CoA + 2 H+ + 3-Hydroxyisobutyrate  (cytosol_0)
   Genes: ABE29417.1 or ABE34866.1 or ABE36173.1

434. 3-Hydroxy-2-methylpropanoate:NAD+ oxidoreductase, EC 1.1.1.31
   NAD + 3-Hydroxyisobutyrate <=> NADH + H+ + 3-Oxo-2-methylpropanoate  (cytosol_0)
   Genes: (ABE36777.1 or ABE34868.1 or ABE36169.1 or ABE29413.1 or ABE34441.1) or (ABE29796.1 or ABE32172.1 or ABE36494.1 or ABE31563.1 or ABE33051.1 or ABE36797.1 or ABE36203.1 or ABE36901.1 or ABE30695.1) or (ABE36777.1 or ABE34868.1 or ABE29413.1 or ABE36169.1 or ABE34441.1)

435. 2-Methyl-3-oxopropanoate:NAD+ oxidoreductase (CoA-propanoylating), EC 1.2.1.27
   NAD + CoA + 3-Oxo-2-methylpropanoate <=> NADH + CO2 + Propionyl-CoA  (cytosol_0)
   Genes: ABE34869.1 or ABE36168.1 or ABE29412.1

436. 4-(phosphonooxy)threonine:NAD oxidoreductase, EC 1.1.1.262
   NAD + 4-(Phosphonooxy)-threonine <=> NADH + CO2 + 3-Amino-2-oxopropyl phosphate  (cytosol_0)
   Genes: ABE28977.1 or ABE33245.1

437. rxn11584, EC 3.1.8.1
   H2O + Aryl dialkyl phosphate <=> H+ + Phenol + Dialkyl phosphate  (cytosol_0)
   Genes: ABE30851.1

438. 2C methyl D erythritol 2 4 cyclodiphosphate dehydratase
   H+ + NADH + 2-C-methyl-D-erythritol2-4-cyclodiphosphate => NAD + H2O + 1-Hydroxy-2-methyl-2-butenyl 4-diphosphate  (cytosol_0)
   Genes: unknown gene

439. Adenosine 3 5 bisphosphate 3 phosphohydrolase, EC 3.1.3.7
   H2O + Adenosine 3-5-bisphosphate => AMP + Phosphate  (cytosol_0)
   Genes: unknown gene

440. LPS heptose kinase I (LPS core synthesis)
   ATP + heptosyl-heptosyl-kdo2-lipidA => phospho-heptosyl-heptosyl-kdo2-lipidA + 4 H+ + ADP  (cytosol_0)
   Genes: unknown gene

441. heptosyltransferase III (LPS core synthesis)
   ADP-L-glycero-D-manno-heptose + phospho-heptosyl-heptosyl-kdo2-lipidA => ADP + heptosyl-phospho-heptosyl-heptosyl-kdo2-lipidA  (cytosol_0)
   Genes: unknown gene

442. LPS heptose kinase II (LPS core synthesis)
   ATP + heptosyl-phospho-heptosyl-heptosyl-kdo2-lipidA => H+ + phospho-heptosyl-phospho-heptosyl-heptosyl-kdo2-lipidA + ADP  (cytosol_0)
   Genes: unknown gene

443. 3-deoxy-D-manno-octulosonic acid transferase III (LPS core biosynthesis)
   CMP-KDO + phospho-heptosyl-phospho-heptosyl-heptosyl-kdo2-lipidA => CMP + H+ + kdo-phospho-heptosyl-phospho-heptosyl-heptosyl-kdo2-lipidA  (cytosol_0)
   Genes: unknown gene

444. rhamnosyltransferase I (LPS core biosynthesis)
   4 H+ + kdo-phospho-heptosyl-phospho-heptosyl-heptosyl-kdo2-lipidA + dTDP-rhamnose => inner core oligosaccharide lipid A + dTDP  (cytosol_0)
   Genes: unknown gene

445. glucosyltransferase I (LPS core synthesis)
   UDP-glucose + inner core oligosaccharide lipid A => 4 H+ + glucosyl-inner core oligosaccharide lipid A + UDP  (cytosol_0)
   Genes: unknown gene

446. galactosyltransferase I (LPS core synthesis)
   glucosyl-inner core oligosaccharide lipid A + UDP-glucose => UDP + galactosyl-glucosyl-inner core oligosaccharide lipid A  (cytosol_0)
   Genes: unknown gene

447. glucosyltransferase II (LPS core synthesis)
   UDP-glucose + galactosyl-glucosyl-inner core oligosaccharide lipid A => glucosyl-galactosyl-glucosyl-inner core oligosaccharide lipid A + UDP  (cytosol_0)
   Genes: unknown gene

448. glucosyltransferase III (LPS core synthesis)
   UDP-glucose + glucosyl-galactosyl-glucosyl-inner core oligosaccharide lipid A => glucosyl-glucosyl-galactosyl-glucosyl-inner core oligosaccharide lipid A + UDP  (cytosol_0)
   Genes: unknown gene

449. heptosyltransferase IV (LPS core synthesis)
   glucosyl-glucosyl-galactosyl-glucosyl-inner core oligosaccharide lipid A + ADP-L-glycero-D-manno-heptose => core oligosaccharide lipid A + ADP  (cytosol_0)
   Genes: unknown gene

450. 2-octaprenyl-6-methoxyphenol hydroxylase
   2-Octaprenyl-6-methoxyphenol + O2 => 2-Octaprenyl-6-methoxy-1,4-benzoquinone + H2O  (cytosol_0)
   Genes: unknown gene

451. glycogen synthase (ADPGlc), EC 2.4.1.21
   ADPglucose + glycogen(n-1) <=> ADP + Glycogen  (cytosol_0)
   Genes: ABE34680.1 or ABE30042.1

452. 1 4 alpha glucan branching enzyme
   Phosphate + Glycogen <=> Glucose-1-phosphate + glycogen(n-1)  (cytosol_0)
   Genes: ABE33785.1